A KEGG organism pathway
Organism: Campylobacter jejuni subsp. jejuni 00-2426 (Prokaryotes > Bacteria > Campylobacterota > Campylobacter)
Derived from the reference map by orthology, which does not show that the pathway is active here.

## Reaction sequence 1
Step 1: Chorismate => 3-[(1-Carboxyvinyl)oxy]benzoate. Chorismate <=> 3-[(1-Carboxyvinyl)oxy]benzoate + H2O (R10666, EC 4.2.1.151). Catalysed by chorismate dehydratase: N564_01303.
Step 2: 3-[(1-Carboxyvinyl)oxy]benzoate => 6-Amino-6-deoxyfutalosine. S-Adenosyl-L-methionine + 3-[(1-Carboxyvinyl)oxy]benzoate + H2O <=> 6-Amino-6-deoxyfutalosine + L-Methionine + HCO3- (R10667, EC 2.5.1.120). Catalysed by aminodeoxyfutalosine synthase: N564_01364.
Step 3: 6-Amino-6-deoxyfutalosine => Dehypoxanthine futalosine. 6-Amino-6-deoxyfutalosine + H2O <=> Dehypoxanthine futalosine + Adenine (R10668, EC 3.2.2.30). Catalysed by adenosylhomocysteine/aminodeoxyfutalosine nucleosidase: N564_00110.
Step 4: Dehypoxanthine futalosine => Cyclic dehypoxanthine futalosine. Dehypoxanthine futalosine + S-Adenosyl-L-methionine <=> Cyclic dehypoxanthine futalosine + 5'-Deoxyadenosine + L-Methionine (R08588, EC 1.21.98.1). Catalysed by cyclic dehypoxanthinyl futalosine synthase: N564_00444.
Step 5: Cyclic dehypoxanthine futalosine => 1,4-Dihydroxy-6-naphthoate. Cyclic dehypoxanthine futalosine <=> 1,4-Dihydroxy-6-naphthoate + Glycerone (R08589, EC 4.1.99.29). Catalysed by 5,8-dihydroxy-2-naphthoate synthase: N564_01669.

## Further reactions
- 4-Hydroxybenzoate + all-trans-Polyprenyl diphosphate => 4-Hydroxy-3-polyprenylbenzoate. all-trans-Polyprenyl diphosphate + 4-Hydroxybenzoate <=> 4-Hydroxy-3-polyprenylbenzoate + Diphosphate (R05000, EC 2.5.1.39). Catalysed by 4-hydroxybenzoate polyprenyltransferase: ubiA (N564_00156).
- 2-Methoxy-6-all-trans-polyprenyl-1,4-benzoquinol => 5-Methoxy-2-methyl-3-(all-trans-polyprenyl)benzene-1,4-diol. S-Adenosyl-L-methionine + 2-Methoxy-6-all-trans-polyprenyl-1,4-benzoquinol <=> S-Adenosyl-L-homocysteine + 5-Methoxy-2-methyl-3-(all-trans-polyprenyl)benzene-1,4-diol (R09737, EC 2.1.1.201). Catalysed by demethylmenaquinone methyltransferase / 2-methoxy-6-polyprenyl-1,4-benzoquinol methylase: N564_00308.
- Demethylmenaquinol => Menaquinol. Demethylmenaquinol + S-Adenosyl-L-methionine <=> Menaquinol + S-Adenosyl-L-homocysteine (R09736, EC 2.1.1.163). Catalysed by demethylmenaquinone methyltransferase / 2-methoxy-6-polyprenyl-1,4-benzoquinol methylase: N564_00308.
- 4-Hydroxy-3-polyprenylbenzoate => 2-Polyprenylphenol. 2-Polyprenylphenol + CO2 <=> 4-Hydroxy-3-polyprenylbenzoate (R04985, EC 4.1.1.98). Catalysed by 4-hydroxy-3-polyprenylbenzoate decarboxylase: N564_00532; flavin prenyltransferase: N564_00747.
- 6-Amino-6-deoxyfutalosine => Futalosine. 6-Amino-6-deoxyfutalosine + H2O <=> Futalosine + Ammonia (R10695, EC 3.5.4.40). Catalysed by aminodeoxyfutalosine deaminase: N564_01795.
- 2-Polyprenyl-6-methoxy-1,4-benzoquinone + S-Adenosyl-L-methionine <=> 2-Polyprenyl-3-methyl-6-methoxy-1,4-benzoquinone + S-Adenosyl-L-homocysteine (R08774). Catalysed by demethylmenaquinone methyltransferase / 2-methoxy-6-polyprenyl-1,4-benzoquinol methylase: N564_00308.

Name of this pathway: Ubiquinone and other terpenoid-quinone biosynthesis - Campylobacter jejuni subsp. jejuni 00-2426
KEGG pathway cjej00130
Class: Metabolism > Metabolism of cofactors and vitamins

## Modules complete in this genome
- Menaquinone biosynthesis, modified futalosine pathway (M00931)
